# Cardiolipin Biosynthesis CL(18:1(11Z)/18:3(9Z,12Z,15Z)/20:0/20:4(8Z,11Z,14Z,17Z)) (SMP0099641, PW100664)

Organism: Drosophila melanogaster
Category: Metabolic

## Summary
Cardiolipin (CL) is an important component of the inner mitochondrial membrane where it constitutes about 20% of the total lipid composition. It is essential for the optimal function of numerous enzymes that are involved in mitochondrial energy metabolism (Wikipedia). Cardiolipin biosynthesis occurs mainly in the mitochondria, but there also exists an alternative synthesis route for CDP-diacylglycerol that takes place in the endoplasmic reticulum. This second route may supplement this pathway. All membrane-localized enzymes are coloured dark green in the image. First, dihydroxyacetone phosphate (or glycerone phosphate) from glycolysis is used by the cytosolic enzyme glycerol-3-phosphate dehydrogenase [NAD(+)] to synthesize sn-glycerol 3-phosphate. Second, the mitochondrial outer membrane enzyme glycerol-3-phosphate acyltransferase esterifies an acyl-group to the sn-1 position of sn-glycerol 3-phosphate to form 1-acyl-sn-glycerol 3-phosphate (lysophosphatidic acid or LPA). Third, the enzyme 1-acyl-sn-glycerol-3-phosphate acyltransferase converts LPA into phosphatidic acid (PA or 1,2-diacyl-sn-glycerol 3-phosphate) by esterifying an acyl-group to the sn-2 position of the glycerol backbone. PA is then transferred to the inner mitochondrial membrane to continue cardiolipin synthesis. Fourth, magnesium-dependent phosphatidate cytidylyltransferase catalyzes the conversion of PA into CDP-diacylglycerol. Fifth, CDP-diacylglycerol--glycerol-3-phosphate 3-phosphatidyltransferase synthesizes phosphatidylglycerophosphate (PGP). Sixth, phosphatidylglycerophosphatase and protein-tyrosine phosphatase dephosphorylates PGP to form phosphatidylglycerol (PG). Last, cardiolipin synthase catalyzes the synthesis of cardiolipin by transferring a phosphatidyl group from a second CDP-diacylglycerol to PG. It requires a divalent metal cation cofactor.

## Proteins
Phosphatidate cytidylyltransferase (CdsA-RA, B6IDT4); BcDNA.GH07066 (mino, Q9Y137); 1-acyl-sn-glycerol-3-phosphate acyltransferase (Agpat1, Q9VYJ4); Glycerol-3-phosphate dehydrogenase [NAD(+)], cytoplasmic (Gpdh, Q9VML0); CDP-diacylglycerol--glycerol-3-phosphate 3-phosphatidyltransferase (PL D, Q9VE36); Phosphatidylglycerophosphatase and protein-tyrosine phosphatase 1 (PTPMT1, Q9VCI6); Probable cardiolipin synthase (CMP-forming) (CLS, Q9VBN4)

## Metabolites
CDP-DG(18:1(11Z)/18:3(9Z,12Z,15Z)); CDP-DG(20:0/20:4(8Z,11Z,14Z,17Z)); CL(18:1(11Z)/18:3(9Z,12Z,15Z)/20:0/20:4(8Z,11Z,14Z,17Z)); Coenzyme A; Cytidine monophosphate; Cytidine triphosphate; Dihydroxyacetone phosphate; Glycerol 3-phosphate; Hydrogen Ion; LPA(18:1(11Z)/0:0); NAD; NADH; PA(18:1(11Z)/18:3(9Z,12Z,15Z)); PG(18:1(11Z)/18:3(9Z,12Z,15Z)); PGP(18:1(11Z)/18:3(9Z,12Z,15Z)); Phosphate; Pyrophosphate; Water; alpha-Linolenoyl-CoA; cis-Vaccenoyl-CoA

## Steps
1. NADH + Dihydroxyacetone phosphate + Hydrogen Ion => NAD + Glycerol 3-phosphate; catalysed by Glycerol-3-phosphate dehydrogenase [NAD(+)], cytoplasmic (Gpdh)
2. Glycerol 3-phosphate + cis-Vaccenoyl-CoA => Coenzyme A + LPA(18:1(11Z)/0:0); catalysed by BcDNA.GH07066 (mino)
3. alpha-Linolenoyl-CoA + LPA(18:1(11Z)/0:0) => Coenzyme A + PA(18:1(11Z)/18:3(9Z,12Z,15Z)); catalysed by 1-acyl-sn-glycerol-3-phosphate acyltransferase (Agpat1)
4. Transport: PA(18:1(11Z)/18:3(9Z,12Z,15Z)) [Mitochondrial Outer Membrane] => PA(18:1(11Z)/18:3(9Z,12Z,15Z)) [Mitochondrial Inner Membrane]
5. Cytidine triphosphate + PA(18:1(11Z)/18:3(9Z,12Z,15Z)) => CDP-DG(18:1(11Z)/18:3(9Z,12Z,15Z)) + Pyrophosphate; catalysed by Phosphatidate cytidylyltransferase (CdsA-RA); EC 2.7.7.41
6. CDP-DG(18:1(11Z)/18:3(9Z,12Z,15Z)) + Glycerol 3-phosphate => Cytidine monophosphate + PGP(18:1(11Z)/18:3(9Z,12Z,15Z)); catalysed by CDP-diacylglycerol--glycerol-3-phosphate 3-phosphatidyltransferase (PL D); EC 2.7.8.5
7. Water + PGP(18:1(11Z)/18:3(9Z,12Z,15Z)) => PG(18:1(11Z)/18:3(9Z,12Z,15Z)) + Phosphate; catalysed by Phosphatidylglycerophosphatase and protein-tyrosine phosphatase 1 (PTPMT1)
8. PG(18:1(11Z)/18:3(9Z,12Z,15Z)) + CDP-DG(20:0/20:4(8Z,11Z,14Z,17Z)) => Cytidine monophosphate + CL(18:1(11Z)/18:3(9Z,12Z,15Z)/20:0/20:4(8Z,11Z,14Z,17Z)); catalysed by Probable cardiolipin synthase (CMP-forming) (CLS)

## Linked pathways
Glycolysis via Dihydroxyacetone phosphate